linoleate metabolites biosynthesis in Phenylobacterium zucineum
Subsystem of Phenylobacterium-zucineum (paromita98/RECONSTRUCTION-OF-GENOME-SCALE-METABOLIC-MODEL), a genome-scale metabolic model of Phenylobacterium zucineum. It holds 5 reactions and 1 gene.

1. ethylene oxide hydrolase, EC 3.3.2.10
   H2O + Ethylene oxide => 1,2-Ethanediol  (cytosol)
   Genes: NC_011144_1_1283360_1284310

2. 14,15-EET hydrolase, EC 3.3.2.10
   H2O + 14,15-EET <=> 14,15-DHET  (cytosol)
   Genes: NC_011144_1_1283360_1284310

3. 11,12-EET hydrolase, EC 3.3.2.10
   H2O + 11,12-EET <=> 11,12-DHET  (cytosol)
   Genes: NC_011144_1_1283360_1284310

4. 8,9-EET hydrolase, EC 3.3.2.10
   H2O + 8,9-EET <=> 8,9-DHET  (cytosol)
   Genes: NC_011144_1_1283360_1284310

5. 5,6-EET hydrolase, EC 3.3.2.10
   H2O + 5,6-EET <=> 5,6-DHET  (cytosol)
   Genes: NC_011144_1_1283360_1284310